A KEGG organism pathway
Organism: Neorhizobium galegae bv. orientalis HAMBI 540 (Prokaryotes > Bacteria > Alphaproteobacteria > Neorhizobium)
Projected from a reference pathway through KEGG orthologs, so not all of it need apply to this organism.

[Reactions]
* di-trans,poly-cis-Undecaprenyl diphosphate => di-trans,poly-cis-Undecaprenyl phosphate. di-trans,poly-cis-Undecaprenyl diphosphate + H2O <=> di-trans,poly-cis-Undecaprenyl phosphate + Orthophosphate (R05627, EC 3.6.1.27). Catalysed by undecaprenyl-diphosphatase: RG540_CH45010; undecaprenyl-diphosphatase: RG540_PA00740.
* N-Acetyl-alpha-D-glucosaminyl-diphospho-ditrans,octacis-undecaprenol + UDP-N-acetyl-D-mannosamine => N-Acetyl-beta-D-mannosaminyl-(1->4)-N-acetyl-alpha-D-glucosaminyl-diphospho-ditrans,octacis-undecaprenol. UDP-N-acetyl-D-mannosamine + N-Acetyl-alpha-D-glucosaminyl-diphospho-ditrans,octacis-undecaprenol <=> N-Acetyl-beta-D-mannosaminyl-(1->4)-N-acetyl-alpha-D-glucosaminyl-diphospho-ditrans,octacis-undecaprenol + UDP (R06129, EC 2.4.1.187). Catalysed by N-acetylglucosaminyldiphosphoundecaprenol N-acetyl-beta-D-mannosaminyltransferase: RG540_CH33450.

Name of this pathway: Teichoic acid biosynthesis - Neorhizobium galegae bv. orientalis HAMBI 540
KEGG pathway ngg00552
Class: Metabolism > Glycan biosynthesis and metabolism
